A KEGG organism pathway
Organism: Rickettsia philipii (Prokaryotes > Bacteria > Alphaproteobacteria > Rickettsia)
Projected from a reference pathway through KEGG orthologs, so not all of it need apply to this organism.

[Reaction sequence 1 (genes listed for only part of it)]
(1) Chorismate <=> 4-Hydroxybenzoate. Reaction R01302. No gene is listed for this step.
(2) 4-Hydroxybenzoate + all-trans-Polyprenyl diphosphate <=> 4-Hydroxy-3-polyprenylbenzoate. all-trans-Polyprenyl diphosphate + 4-Hydroxybenzoate <=> 4-Hydroxy-3-polyprenylbenzoate + Diphosphate (R05000, EC 2.5.1.39). Catalysed by 4-hydroxybenzoate polyprenyltransferase: ubiA (RSA_05845).
(3) 4-Hydroxy-3-polyprenylbenzoate <=> 2-Polyprenylphenol. 2-Polyprenylphenol + CO2 <=> 4-Hydroxy-3-polyprenylbenzoate (R04985, EC 4.1.1.98). Catalysed by 4-hydroxy-3-polyprenylbenzoate decarboxylase: RSA_07010; flavin prenyltransferase: RSA_04435.
(4) 2-Polyprenylphenol <=> 2-Polyprenyl-6-hydroxyphenol. Reaction R08768. No gene is listed for this step.
(5) 2-Polyprenyl-6-hydroxyphenol <=> 2-Polyprenyl-6-methoxyphenol. 2-Polyprenyl-6-hydroxyphenol + S-Adenosyl-L-methionine <=> 2-Polyprenyl-6-methoxyphenol + S-Adenosyl-L-homocysteine (R08769, EC 2.1.1.222). Catalysed by 2-polyprenyl-6-hydroxyphenyl methylase / 3-demethylubiquinone-9 3-methyltransferase: RSA_05325.
(6) 2-Polyprenyl-6-methoxyphenol <=> 2-Methoxy-6-all-trans-polyprenyl-1,4-benzoquinol. 2-Polyprenyl-6-methoxyphenol + Oxygen <=> 2-Methoxy-6-all-trans-polyprenyl-1,4-benzoquinol + H2O (R12658, EC 1.14.13.-). Catalysed by 2-octaprenyl-6-methoxyphenol hydroxylase: RSA_04725.
(7) 2-Methoxy-6-all-trans-polyprenyl-1,4-benzoquinol <=> 5-Methoxy-2-methyl-3-(all-trans-polyprenyl)benzene-1,4-diol. S-Adenosyl-L-methionine + 2-Methoxy-6-all-trans-polyprenyl-1,4-benzoquinol <=> S-Adenosyl-L-homocysteine + 5-Methoxy-2-methyl-3-(all-trans-polyprenyl)benzene-1,4-diol (R09737, EC 2.1.1.201). Catalysed by demethylmenaquinone methyltransferase / 2-methoxy-6-polyprenyl-1,4-benzoquinol methylase: ubiE (RSA_05755).
(8) 5-Methoxy-2-methyl-3-(all-trans-polyprenyl)benzene-1,4-diol <=> 3-Demethylubiquinol. 5-Methoxy-2-methyl-3-(all-trans-polyprenyl)benzene-1,4-diol + Reduced acceptor + Oxygen <=> 3-Demethylubiquinol + Acceptor + H2O (R12067, EC 1.14.99.60). Catalysed by 3-demethoxyubiquinol 3-hydroxylase: RSA_01315.
(9) 3-Demethylubiquinol <=> Ubiquinol. S-Adenosyl-L-methionine + 3-Demethylubiquinol <=> S-Adenosyl-L-homocysteine + Ubiquinol (R12657, EC 2.1.1.64). Catalysed by 2-polyprenyl-6-hydroxyphenyl methylase / 3-demethylubiquinone-9 3-methyltransferase: RSA_05325.

[Reaction sequence 2 (genes listed for only part of it)]
(1) L-Aspartate <=> 4-Phospho-L-aspartate. ATP + L-Aspartate <=> ADP + 4-Phospho-L-aspartate (R00480, EC 2.7.2.4). Catalysed by aspartate kinase: RSA_06435.
(2) 4-Phospho-L-aspartate <=> L-Aspartate 4-semialdehyde. L-Aspartate 4-semialdehyde + Orthophosphate + NADP+ <=> 4-Phospho-L-aspartate + NADPH + H+ (R02291, EC 1.2.1.11). Catalysed by aspartate-semialdehyde dehydrogenase: RSA_02365.
(3) L-Aspartate 4-semialdehyde <=> (2S,4S)-4-Hydroxy-2,3,4,5-tetrahydrodipicolinate. L-Aspartate 4-semialdehyde + Pyruvate <=> (2S,4S)-4-Hydroxy-2,3,4,5-tetrahydrodipicolinate + H2O (R10147, EC 4.3.3.7). Catalysed by 4-hydroxy-tetrahydrodipicolinate synthase: RSA_03295.
(4) (2S,4S)-4-Hydroxy-2,3,4,5-tetrahydrodipicolinate <=> 2,3,4,5-Tetrahydrodipicolinate. 2,3,4,5-Tetrahydrodipicolinate + NAD+ + H2O <=> (2S,4S)-4-Hydroxy-2,3,4,5-tetrahydrodipicolinate + NADH + H+ (R04198, EC 1.17.1.8). Catalysed by 4-hydroxy-tetrahydrodipicolinate reductase: RSA_01025. Alternatively: 2,3,4,5-Tetrahydrodipicolinate + NADP+ + H2O <=> (2S,4S)-4-Hydroxy-2,3,4,5-tetrahydrodipicolinate + NADPH + H+ (R04199, EC 1.17.1.8). Catalysed by 4-hydroxy-tetrahydrodipicolinate reductase: RSA_01025.
(5) 2,3,4,5-Tetrahydrodipicolinate <=> LL-2,6-Diaminoheptanedioate. Reaction R07613. No gene is listed for this step.
(6) LL-2,6-Diaminoheptanedioate <=> meso-2,6-Diaminoheptanedioate (R02735, EC 5.1.1.7). Catalysed by diaminopimelate epimerase: dapF (RSA_03210).
(7) meso-2,6-Diaminoheptanedioate <=> L-Lysine. Reaction R00451. No gene is listed for this step.

[Reaction sequence 3 (genes listed for only part of it)]
(1) L-Glutamate <=> L-Glutamyl-tRNA(Glu). tRNA(Glu) + L-Glutamate + ATP <=> L-Glutamyl-tRNA(Glu) + Diphosphate + AMP (R05578, EC 6.1.1.17). Catalysed by glutamyl-tRNA synthetase: RSA_02475, gltX (RSA_05330).
(2) L-Glutamyl-tRNA(Glu) <=> (S)-4-Amino-5-oxopentanoate. Reaction R04109. No gene is listed for this step.
(3) (S)-4-Amino-5-oxopentanoate <=> 5-Aminolevulinate. Reaction R02272. No gene is listed for this step.
(4) 5-Aminolevulinate <=> Porphobilinogen. 2 5-Aminolevulinate <=> Porphobilinogen + 2 H2O (R00036, EC 4.2.1.24). Catalysed by porphobilinogen synthase: RSA_04420.
(5) Porphobilinogen <=> Hydroxymethylbilane. 4 Porphobilinogen + H2O <=> Hydroxymethylbilane + 4 Ammonia (R00084, EC 2.5.1.61). Catalysed by hydroxymethylbilane synthase: hemC (RSA_04205).
(6) Hydroxymethylbilane <=> Uroporphyrinogen III. Reaction R03165. No gene is listed for this step.
(7) Uroporphyrinogen III <=> Coproporphyrinogen III. Uroporphyrinogen III <=> Coproporphyrinogen III + 4 CO2 (R03197, EC 4.1.1.37). Catalysed by uroporphyrinogen decarboxylase: hemE (RSA_07560).
(8) Coproporphyrinogen III <=> Protoporphyrinogen IX. Coproporphyrinogen III + Oxygen <=> Protoporphyrinogen IX + 2 CO2 + 2 H2O (R03220, EC 1.3.3.3). Catalysed by coproporphyrinogen III oxidase: RSA_07535.
(9) Protoporphyrinogen IX => Protoporphyrin. Protoporphyrinogen IX + 3 Acceptor <=> Protoporphyrin + 3 Reduced acceptor (R12605, EC 1.3.99.-). Catalysed by protoporphyrinogen IX oxidase: RSA_07550.
(10) Protoporphyrin <=> Heme. Protoporphyrin + Fe2+ <=> Heme + 2 H+ (R00310, EC 4.98.1.1). Catalysed by protoporphyrin/coproporphyrin ferrochelatase: hemH (RSA_07555).

[Reaction sequence 4 (genes listed for only part of it)]
(1) Acetyl-CoA + Oxaloacetate <=> Citrate. Citrate + CoA <=> Acetyl-CoA + H2O + Oxaloacetate (R00351, EC 2.3.3.1). Catalysed by citrate synthase: gltA (RSA_07210).
(2) Citrate <=> cis-Aconitate. Citrate <=> cis-Aconitate + H2O (R01325, EC 4.2.1.3). Catalysed by aconitate hydratase: RSA_06780.
(3) cis-Aconitate <=> Isocitrate. Isocitrate <=> cis-Aconitate + H2O (R01900, EC 4.2.1.3). Catalysed by aconitate hydratase: RSA_06780.
(4) Isocitrate <=> Glyoxylate. Reaction R00479. No gene is listed for this step.
(5) Acetyl-CoA + Glyoxylate => (S)-Malate. Reaction R00472 or R00473 then R10612. No gene is listed for this step.
(6) (S)-Malate <=> Oxaloacetate. (S)-Malate + NAD+ <=> Oxaloacetate + NADH + H+ (R00342, EC 1.1.1.37). Catalysed by malate dehydrogenase: RSA_02890.

[Further reactions]
- trans-Anhydromevalonate 5-phosphate <=> Isopentenyl phosphate. trans-Anhydromevalonate 5-phosphate <=> Isopentenyl phosphate + CO2 (R12895, EC 4.1.1.126). Catalysed by flavin prenyltransferase: RSA_04435.
- Isopentenyl diphosphate <=> Dimethylallyl diphosphate (R01123, EC 5.3.3.2). Catalysed by isopentenyl-diphosphate Delta-isomerase: RSA_03995.
- 3-Methyl-2-oxobutanoic acid <=> L-Valine. L-Valine + 2-Oxoglutarate <=> 3-Methyl-2-oxobutanoic acid + L-Glutamate (R01214, EC 2.6.1.42). Catalysed by branched-chain amino acid aminotransferase: RSA_03290.
- (S)-3-Methyl-2-oxopentanoic acid <=> L-Isoleucine. L-Isoleucine + 2-Oxoglutarate <=> (S)-3-Methyl-2-oxopentanoic acid + L-Glutamate (R02199, EC 2.6.1.42). Catalysed by branched-chain amino acid aminotransferase: RSA_03290.
- Glycine <=> L-Serine. 5,10-Methylenetetrahydrofolate + Glycine + H2O <=> Tetrahydrofolate + L-Serine (R00945, EC 2.1.2.1). Catalysed by glycine hydroxymethyltransferase: glyA (RSA_06345).
- Glycine <=> Ammonia. Glycine + Tetrahydrofolate + NAD+ <=> 5,10-Methylenetetrahydrofolate + Ammonia + CO2 + NADH + H+ (R01221, EC 1.4.1.27). Catalysed by dihydrolipoyl dehydrogenase: RSA_04265, RSA_06810.
- Demethylmenaquinol <=> Menaquinol. Demethylmenaquinol + S-Adenosyl-L-methionine <=> Menaquinol + S-Adenosyl-L-homocysteine (R09736, EC 2.1.1.163). Catalysed by demethylmenaquinone methyltransferase / 2-methoxy-6-polyprenyl-1,4-benzoquinol methylase: ubiE.
- D-Mannose 6-phosphate <=> D-Mannose 1-phosphate (R01818, EC 5.4.2.8). Catalysed by phosphomannomutase: RSA_03660.
- D-Mannose 1-phosphate <=> GDP-mannose. GTP + D-Mannose 1-phosphate <=> Diphosphate + GDP-mannose (R00885, EC 2.7.7.13). Catalysed by mannose-1-phosphate guanylyltransferase: RSA_05765.
- Glycine <=> 5-Aminolevulinate. Succinyl-CoA + Glycine <=> 5-Aminolevulinate + CoA + CO2 (R00830, EC 2.3.1.37). Catalysed by 5-aminolevulinate synthase: RSA_07180.
- Anthraniloyl-CoA <=> 2-Methylquinolin-4-ol. Anthraniloyl-CoA + 2 Malonyl-CoA <=> 2-Methylquinolin-4-ol + 3 CO2 + 3 CoA (R12049, EC 2.3.1.-). Catalysed by acyl carrier protein: acpP (RSA_06540).
- Ammonia <=> L-Glutamine. ATP + L-Glutamate + Ammonia <=> ADP + Orthophosphate + L-Glutamine (R00253, EC 6.3.1.2). Catalysed by glutamine synthetase: RSA_03725.
- dTDP-4-dehydro-beta-L-rhamnose <=> dTDP-L-rhamnose. dTDP-L-rhamnose + NADP+ <=> dTDP-4-dehydro-beta-L-rhamnose + NADPH + H+ (R02777, EC 1.1.1.133). Catalysed by dTDP-4-dehydrorhamnose reductase: RSA_02530.
- Phenylpyruvate <=> L-Phenylalanine. L-Phenylalanine + 2-Oxoglutarate <=> Phenylpyruvate + L-Glutamate (R00694, EC 2.6.1.1). Catalysed by aspartate aminotransferase: RSA_00655.
- trans,trans-Farnesyl diphosphate <=> di-trans,poly-cis-Undecaprenyl diphosphate. trans,trans-Farnesyl diphosphate + 8 Isopentenyl diphosphate <=> di-trans,poly-cis-Undecaprenyl diphosphate + 8 Diphosphate (R06447, EC 2.5.1.31). Catalysed by undecaprenyl diphosphate synthase: RSA_03275.
- trans,trans-Farnesyl diphosphate <=> all-trans-Octaprenyl diphosphate. trans,trans-Farnesyl diphosphate + 5 Isopentenyl diphosphate <=> all-trans-Octaprenyl diphosphate + 5 Diphosphate (R09248, EC 2.5.1.90). Catalysed by octaprenyl-diphosphate synthase: RSA_04095.
- Acyl-carrier protein + Malonyl-CoA <=> Malonyl-[acyl-carrier protein]. Malonyl-CoA + Acyl-carrier protein <=> CoA + Malonyl-[acyl-carrier protein] (R01626, EC 2.3.1.39). Catalysed by [acyl-carrier-protein] S-malonyltransferase: RSA_06215.
- cis-beta-D-Glucosyl-2-hydroxycinnamate <=> cis-2-Hydroxycinnamate. cis-beta-D-Glucosyl-2-hydroxycinnamate + H2O <=> cis-2-Hydroxycinnamate + D-Glucose (R04998, EC 3.2.1.21). Catalysed by beta-glucosidase: RSA_06065.
- Malonyl-CoA <=> Dodecanoyl-[acyl-carrier protein]. Malonyl-CoA + Acetyl-CoA <=> Dodecanoyl-[acyl-carrier protein] (R11671). Catalysed by 3-oxoacyl-[acyl-carrier protein] reductase: fabG (RSA_06535); enoyl-[acyl-carrier protein] reductase I: RSA_02740; [acyl-carrier-protein] S-malonyltransferase: RSA_06215.
- L-Aspartate <=> Oxaloacetate. L-Aspartate + 2-Oxoglutarate <=> Oxaloacetate + L-Glutamate (R00355, EC 2.6.1.1). Catalysed by aspartate aminotransferase: RSA_00655.
- Pyruvate <=> Acetyl-CoA. Pyruvate + CoA + NAD+ <=> Acetyl-CoA + CO2 + NADH + H+ (R00209, EC 1.2.1.104). Catalysed by pyruvate dehydrogenase E1 component subunit alpha: RSA_01920; pyruvate dehydrogenase E1 component subunit beta: RSA_01925; dihydrolipoyl dehydrogenase: RSA_04265, RSA_06810; pyruvate dehydrogenase E2 component (dihydrolipoyllysine-residue acetyltransferase): RSA_03850.
- 4-Coumarate <=> 4-Hydroxystyrene. 4-Coumarate <=> 4-Hydroxystyrene + CO2 (R02952, EC 4.1.1.102). Catalysed by flavin prenyltransferase: RSA_04435.
- L-Tyrosine <=> 3-(4-Hydroxyphenyl)pyruvate. L-Tyrosine + 2-Oxoglutarate <=> 3-(4-Hydroxyphenyl)pyruvate + L-Glutamate (R00734, EC 2.6.1.1). Catalysed by aspartate aminotransferase: RSA_00655.
- Dimethylallyl diphosphate <=> tRNA containing 6-isopentenyladenosine. Dimethylallyl diphosphate + tRNA adenine <=> Diphosphate + tRNA containing 6-isopentenyladenosine (R01122, EC 2.5.1.75). Catalysed by tRNA dimethylallyltransferase: miaA (RSA_03655).
- 2-Oxoglutarate <=> Succinyl-CoA. 2-Oxoglutarate + CoA + NAD+ <=> Succinyl-CoA + CO2 + NADH + H+ (R08549, EC 1.2.1.105). Catalysed by 2-oxoglutarate dehydrogenase E1 component: sucA (RSA_01250); dihydrolipoyl dehydrogenase: RSA_04265, RSA_06810; 2-oxoglutarate dehydrogenase E2 component (dihydrolipoamide succinyltransferase): RSA_01240.
- N-Acetyl-L-glutamate <=> N-Acetyl-L-glutamate 5-phosphate. ATP + N-Acetyl-L-glutamate <=> ADP + N-Acetyl-L-glutamate 5-phosphate (R02649, EC 2.7.2.8). Catalysed by acetylglutamate kinase: RSA_00755.
- Uroporphyrinogen I <=> Coproporphyrinogen I. Uroporphyrinogen I <=> Coproporphyrinogen I + 4 CO2 (R04972, EC 4.1.1.37). Catalysed by uroporphyrinogen decarboxylase: hemE.
- Heme <=> Heme O. Heme + H2O + trans,trans-Farnesyl diphosphate <=> Heme O + Diphosphate (R07411, EC 2.5.1.141). Catalysed by heme o synthase: RSA_02595.
- Heme O <=> Heme A. Heme O + H2O + 2 Acceptor <=> Heme A + 2 Reduced acceptor (R07412, EC 1.17.99.9). Catalysed by heme a synthase: RSA_01895.
- 2-Oxo-5-methylthiopentanoic acid <=> Homomethionine. 2-Oxo-5-methylthiopentanoic acid + L-Amino acid <=> Homomethionine + 2-Oxo acid (R08622, EC 2.6.1.-). Catalysed by branched-chain amino acid aminotransferase: RSA_03290.
- CDP-diacylglycerol <=> Phosphatidylserine. CDP-diacylglycerol + L-Serine <=> CMP + Phosphatidylserine (R01800, EC 2.7.8.8). Catalysed by CDP-diacylglycerol---serine O-phosphatidyltransferase: RSA_01805.
- Phosphatidylserine <=> Phosphatidylethanolamine. Phosphatidylserine <=> Phosphatidylethanolamine + CO2 (R02055, EC 4.1.1.65). Catalysed by phosphatidylserine decarboxylase: RSA_01800.
- Phosphatidylethanolamine <=> Phosphatidate. Phosphatidylethanolamine + H2O <=> Ethanolamine + Phosphatidate (R02051, EC 3.1.4.4). Catalysed by phospholipase D: RSA_06995.
- Phosphatidate <=> CDP-diacylglycerol. CTP + Phosphatidate <=> Diphosphate + CDP-diacylglycerol (R01799, EC 2.7.7.41). Catalysed by phosphatidate cytidylyltransferase: RSA_03270.
- Phosphatidylcholine <=> Phosphatidate. Phosphatidylcholine + H2O <=> Phosphatidate + Choline (R01310, EC 3.1.4.4). Catalysed by phospholipase D: RSA_06995.
- Phosphatidate <=> 1-Acyl-sn-glycerol 3-phosphate. Phosphatidate + CoA <=> 1-Acyl-sn-glycerol 3-phosphate + Acyl-CoA (R02241, EC 2.3.1.51). Catalysed by 1-acyl-sn-glycerol-3-phosphate acyltransferase: RSA_04170.
- ADP <=> ATP. ATP + NDP <=> ADP + Nucleoside triphosphate (R00331, EC 2.7.4.6). Catalysed by nucleoside-diphosphate kinase: ndk (RSA_00470).
- sn-Glycerol 3-phosphate <=> Glycerone phosphate. sn-Glycerol 3-phosphate + NAD+ <=> Glycerone phosphate + NADH + H+ (R00842, EC 1.1.1.94). Catalysed by glycerol-3-phosphate dehydrogenase (NAD(P)+): gpsA (RSA_03415).
- sn-Glycerol 3-phosphate <=> Glycerone phosphate. sn-Glycerol 3-phosphate + NADP+ <=> Glycerone phosphate + NADPH + H+ (R00844, EC 1.1.1.94). Catalysed by glycerol-3-phosphate dehydrogenase (NAD(P)+): gpsA.
- 2-Polyprenyl-6-methoxyphenol <=> 2-Polyprenyl-6-methoxy-1,4-benzoquinone. 2-Polyprenyl-6-methoxyphenol + Oxygen <=> 2-Polyprenyl-6-methoxy-1,4-benzoquinone + H2O (R08773, EC 1.14.13.-). Catalysed by 2-octaprenyl-6-methoxyphenol hydroxylase: RSA_04725.
- 2-Polyprenyl-6-methoxy-1,4-benzoquinone <=> 2-Polyprenyl-3-methyl-6-methoxy-1,4-benzoquinone. 2-Polyprenyl-6-methoxy-1,4-benzoquinone + S-Adenosyl-L-methionine <=> 2-Polyprenyl-3-methyl-6-methoxy-1,4-benzoquinone + S-Adenosyl-L-homocysteine (R08774). Catalysed by demethylmenaquinone methyltransferase / 2-methoxy-6-polyprenyl-1,4-benzoquinol methylase: ubiE.
- 2-Polyprenyl-3-methyl-6-methoxy-1,4-benzoquinone <=> 2-Polyprenyl-3-methyl-5-hydroxy-6-methoxy-1,4-benzoquinone. 2-Polyprenyl-3-methyl-6-methoxy-1,4-benzoquinone + Reduced acceptor + Oxygen <=> 2-Polyprenyl-3-methyl-5-hydroxy-6-methoxy-1,4-benzoquinone + Acceptor + H2O (R08775, EC 1.14.13.-). Catalysed by 3-demethoxyubiquinol 3-hydroxylase: RSA_01315.
- D-Ribose 5-phosphate <=> D-Ribulose 5-phosphate (R01056, EC 5.3.1.6). Catalysed by ribose 5-phosphate isomerase B: RSA_02220.
- 2-Oxoadipate <=> Glutaryl-CoA. 2-Oxoadipate + CoA + NAD+ <=> Glutaryl-CoA + CO2 + NADH + H+ (R01933, EC 1.2.1.-). Catalysed by dihydrolipoyl dehydrogenase: RSA_04265, RSA_06810; 2-oxoglutarate dehydrogenase E2 component (dihydrolipoamide succinyltransferase): RSA_01240.
- Propanoyl-CoA <=> (S)-Methylmalonyl-CoA. ATP + Propanoyl-CoA + HCO3- <=> ADP + Orthophosphate + (S)-Methylmalonyl-CoA (R01859, EC 6.4.1.3). Catalysed by propionyl-CoA carboxylase alpha subunit: RSA_05295; propionyl-CoA carboxylase beta subunit: RSA_05300.
- Isocitrate <=> Oxalosuccinate. Isocitrate + NADP+ <=> Oxalosuccinate + NADPH + H+ (R01899, EC 1.1.1.42). Catalysed by isocitrate dehydrogenase: RSA_01950.
- Oxalosuccinate <=> 2-Oxoglutarate. Oxalosuccinate <=> 2-Oxoglutarate + CO2 (R00268, EC 1.1.1.42). Catalysed by isocitrate dehydrogenase: RSA_01950.
- (S)-Malate <=> Fumarate. (S)-Malate <=> Fumarate + H2O (R01082, EC 4.2.1.2). Catalysed by fumarate hydratase, class II: fumC (RSA_05615).
- 1D-myo-Inositol 3-phosphate <=> myo-Inositol. 1D-myo-Inositol 3-phosphate + H2O <=> myo-Inositol + Orthophosphate (R01187, EC 3.1.3.25). Catalysed by myo-inositol-1(or 4)-monophosphatase: RSA_01790.
- Succinate <=> Succinyl-CoA. ATP + Succinate + CoA <=> ADP + Orthophosphate + Succinyl-CoA (R00405, EC 6.2.1.5). Catalysed by succinyl-CoA synthetase alpha subunit: RSA_03310; succinyl-CoA synthetase beta subunit: sucC (RSA_03315).
- Succinate <=> Fumarate. Quinone + Succinate <=> Hydroquinone + Fumarate (R02164, EC 1.3.5.1). Catalysed by succinate dehydrogenase flavoprotein subunit: sdhA (RSA_00925); succinate dehydrogenase iron-sulfur subunit: sdhB (RSA_00400); succinate dehydrogenase cytochrome b subunit: RSA_00910; succinate dehydrogenase membrane anchor subunit: RSA_00920.
- Fe-coproporphyrin III <=> Coproporphyrin III. Fe-coproporphyrin III + 2 H+ <=> Coproporphyrin III + Fe2+ (R11329, EC 4.99.1.9). Catalysed by protoporphyrin/coproporphyrin ferrochelatase: hemH.
- AMP <=> ADP. ATP + AMP <=> 2 ADP (R00127, EC 2.7.4.3). Catalysed by adenylate kinase: adk (RSA_05480).
- L-Leucine <=> 4-Methyl-2-oxopentanoate. L-Leucine + 2-Oxoglutarate <=> 4-Methyl-2-oxopentanoate + L-Glutamate (R01090, EC 2.6.1.42). Catalysed by branched-chain amino acid aminotransferase: RSA_03290.
- Apo-[acyl-carrier protein] <=> Acyl-carrier protein. CoA + Apo-[acyl-carrier protein] <=> Adenosine 3',5'-bisphosphate + Acyl-carrier protein (R01625, EC 2.7.8.7). Catalysed by holo-[acyl-carrier protein] synthase: acpS (RSA_04880).
- Prunasin <=> Mandelonitrile. Prunasin + H2O <=> Mandelonitrile + D-Glucose (R02558, EC 3.2.1.21). Catalysed by beta-glucosidase: RSA_06065.
- Prunasin <=> Amygdalin. Prunasin + D-Glucose <=> Amygdalin + H2O (R02985, EC 3.2.1.21). Catalysed by beta-glucosidase: RSA_06065.
- 1-(5-Phospho-D-ribosyl)-5-amino-4-imidazolecarboxylate <=> 1-(5'-Phosphoribosyl)-5-amino-4-(N-succinocarboxamide)-imidazole. ATP + 1-(5-Phospho-D-ribosyl)-5-amino-4-imidazolecarboxylate + L-Aspartate <=> ADP + Orthophosphate + 1-(5'-Phosphoribosyl)-5-amino-4-(N-succinocarboxamide)-imidazole (R04591, EC 6.3.2.6). Catalysed by phosphoribosylaminoimidazole-succinocarboxamide synthase: RSA_01610.
- 2-Octaprenyl-6-methoxy-1,4-benzoquinone <=> 2-Octaprenyl-3-methyl-6-methoxy-1,4-benzoquinone. 2-Octaprenyl-6-methoxy-1,4-benzoquinone + S-Adenosyl-L-methionine <=> 2-Octaprenyl-3-methyl-6-methoxy-1,4-benzoquinone + S-Adenosyl-L-homocysteine (R04990). Catalysed by demethylmenaquinone methyltransferase / 2-methoxy-6-polyprenyl-1,4-benzoquinol methylase: ubiE.
- 2-Octaprenyl-3-methyl-5-hydroxy-6-methoxy-1,4-benzoquinone <=> Ubiquinone-8. 2-Octaprenyl-3-methyl-5-hydroxy-6-methoxy-1,4-benzoquinone + S-Adenosyl-L-methionine <=> Ubiquinone-8 + S-Adenosyl-L-homocysteine (R05614, EC 2.1.1.64). Catalysed by 2-polyprenyl-6-hydroxyphenyl methylase / 3-demethylubiquinone-9 3-methyltransferase: RSA_05325.
- Enzyme N6-(dihydrolipoyl)lysine + NAD+ <=> Enzyme N6-(lipoyl)lysine + NADH + H+ (R07618, EC 1.8.1.4). Catalysed by dihydrolipoyl dehydrogenase: RSA_04265, RSA_06810.

[Other genes on the map]
- RSA_03765: pyruvate phosphate dikinase [K01006; EC 2.7.9.1]

The pathway described above: Biosynthesis of secondary metabolites - Rickettsia philipii
KEGG pathway rph01110
Class: Pathway map

[Related pathways]
- Glycolysis / Gluconeogenesis; Citrate cycle (TCA cycle); Mycolic acid biosynthesis; Ubiquinone and other terpenoid-quinone biosynthesis; Arginine biosynthesis; Purine metabolism; Alanine, aspartate and glutamate metabolism; Glycine, serine and threonine metabolism; Monobactam biosynthesis; Cysteine and methionine metabolism; Valine, leucine and isoleucine degradation; Valine, leucine and isoleucine biosynthesis; Lysine biosynthesis; Phenylalanine, tyrosine and tryptophan biosynthesis; Cyanoamino acid metabolism; Starch and sucrose metabolism; Streptomycin biosynthesis; Glycerophospholipid metabolism; Glyoxylate and dicarboxylate metabolism; Butanoate metabolism; Pantothenate and CoA biosynthesis; Porphyrin metabolism; Terpenoid backbone biosynthesis
